One subsystem of v4.1.2 (Halion1/dFBA-Y.lipo), a genome-scale metabolic model of Yarrowia lipolytica: 8 reactions and 4 genes.

- H2O + 4-(phosphonooxy)-L-threonine → phosphate + 4-hydroxy-L-threonine in the cytoplasm. 4-hydroxy-L-threonine synthase (EC 4.2.3.1), encoded by YALI0F23221g. PMID 8082795. KEGG R05086. Reaction included due to bidirectional BLAST with S. cerevisiae gene, added by getModelFromHomology
- 3-phospho-hydroxypyruvate + L-glutamate → 2-oxoglutarate + 3-phospho-serine in the cytoplasm. phosphoserine transaminase (EC 2.6.1.52), encoded by YALI0F06468g. PMID 8017107. KEGG R04173. Reaction included due to orthology and bidirectional BLAST with S. cerevisiae gene, added by getModelFromHomology
- H2O + oxygen + pyridoxamine 5'-phosphate → ammonium + hydrogen peroxide + pyridoxal 5'-phosphate in the cytoplasm. pyridoxamine 5'-phosphate oxidase (EC 1.4.3.5), encoded by YALI0D14322g. Reaction included due to orthology and bidirectional BLAST with S. cerevisiae gene, added by getModelFromHomology
- oxygen + pyridoxine 5'-phosphate ⇌ hydrogen peroxide + pyridoxal 5'-phosphate in the cytoplasm. pyridoxine 5'-phosphate oxidase (EC 1.4.3.5), encoded by YALI0D14322g. KEGG R00278. Reaction included due to orthology and bidirectional BLAST with S. cerevisiae gene, added by getModelFromHomology
- oxygen + pyridoxine → hydrogen peroxide + pyridoxal in the cytoplasm. pyridoxine oxidase (EC 1.4.3.5), encoded by YALI0D14322g. KEGG R01711. Reaction included due to orthology and bidirectional BLAST with S. cerevisiae gene, added by getModelFromHomology
- ammonium + 2 H2O + 0.5 oxygen + pyridoxal → 2 hydrogen peroxide + pyridoxamine in the cytoplasm. pyridoxal oxidase (EC 1.4.3.5), encoded by YALI0D14322g. Reaction included due to orthology and bidirectional BLAST with S. cerevisiae gene, added by getModelFromHomology
- H2O + O-phospho-L-homoserine → L-threonine + phosphate in the cytoplasm. threonine synthase (EC 4.2.3.1), encoded by YALI0F23221g. PMID 8082795. KEGG R01466. Reaction included due to bidirectional BLAST with S. cerevisiae gene, added by getModelFromHomology
- ATP + pyridoxine → ADP + H+ + pyridoxine 5'-phosphate in the cytoplasm. pyridoxine kinase (EC 2.7.1.35), encoded by YALI0A08668g. Reaction included due to orthology and bidirectional BLAST with S. cerevisiae gene, added by getModelFromHomology

Subsystem: Vitamin B6 metabolism